Path2Models BMID000000141308: Biosynthesis of siderophore group nonribosomal peptides
Organism: Klebsiella pneumoniae (strain 342)
3 reactions and 10 genes.
The model assigns no subsystems; reactions are grouped by the KEGG pathway of their KEGG reaction, so a group may be only a fragment of its pathway. Arrows are two-way because the pipeline did not curate directions.

1. chorismate hydroxymutase (MNXR3070_i), EC 5.4.4.2, 5.4.99.6
   chorismate(2-) ⇌ isochorismate(2-)  (intracellular)
   Genes: KPK_1486 or KPK_3967 or MetaCyc_GI0B_1487_MONOMER or MetaCyc_GI0B_3968_MONOMER

2. Isochorismate pyruvate-hydrolase (MNXR3071_i), EC 3.3.2.1
   H2O + isochorismate(2-) ⇌ 2,3-dihydroxy-2,3-dihydrobenzoate + pyruvate  (intracellular)
   Genes: KPK_3965 or MetaCyc_GI0B_3522_MONOMER or MetaCyc_GI0B_4370_MONOMER or MetaCyc_GI0B_3966_MONOMER

3. 2,3-dihydro-2,3-dihydroxybenzoate:NAD+ oxidoreductase (MNXR1542_i), EC 1.3.1.28
   H(+) + NADH(2-) + 2,3-dihydroxybenzoate ⇌ 2,3-dihydroxy-2,3-dihydrobenzoate + NAD(+)  (intracellular)
   Genes: KPK_3964 or MetaCyc_GI0B_3965_MONOMER

Genes: KPK_1486, KPK_3967, MetaCyc_GI0B_1487_MONOMER, MetaCyc_GI0B_3968_MONOMER, KPK_3964, MetaCyc_GI0B_3965_MONOMER, KPK_3965, MetaCyc_GI0B_3522_MONOMER, MetaCyc_GI0B_4370_MONOMER, MetaCyc_GI0B_3966_MONOMER